Cardiolipin Biosynthesis CL(16:0/18:2(9Z,12Z)/22:5(7Z,10Z,13Z,16Z,19Z)/22:5(4Z,7Z,10Z,13Z,16Z)) (SMP0077496, PW078512)

Organism: Bos taurus
Category: Metabolic

Description:
Cardiolipin (CL) is an important component of the inner mitochondrial membrane where it constitutes about 20% of the total lipid composition. It is essential for the optimal function of numerous enzymes that are involved in mitochondrial energy metabolism. (Wikipedia) Cardiolipin biosynthesis occurs mainly in the mitochondria, but there also exists an alternative synthesis route for CDP-diacylglycerol that takes place in the endoplasmic reticulum. This second route may supplement this pathway. All membrane-localized enzymes are coloured dark green in the image. First, dihydroxyacetone phosphate (or glycerone phosphate) from glycolysis is used by the cytosolic enzyme glycerol-3-phosphate dehydrogenase [NAD(+)] to synthesize sn-glycerol 3-phosphate. Second, the mitochondrial outer membrane enzyme glycerol-3-phosphate acyltransferase esterifies an acyl-group to the sn-1 position of sn-glycerol 3-phosphate to form 1-acyl-sn-glycerol 3-phosphate (lysophosphatidic acid or LPA). Third, the enzyme 1-acyl-sn-glycerol-3-phosphate acyltransferase converts LPA into phosphatidic acid (PA or 1,2-diacyl-sn-glycerol 3-phosphate) by esterifying an acyl-group to the sn-2 position of the glycerol backbone. PA is then transferred to the inner mitochondrial membrane to continue cardiolipin synthesis. Fourth, magnesium-dependent phosphatidate cytidylyltransferase catalyzes the conversion of PA into CDP-diacylglycerol. Fifth, CDP-diacylglycerol--glycerol-3-phosphate 3-phosphatidyltransferase synthesizes phosphatidylglycerophosphate (PGP). Sixth, phosphatidylglycerophosphatase and protein-tyrosine phosphatase dephosphorylates PGP to form phosphatidylglycerol (PG). Last, cardiolipin synthase catalyzes the synthesis of cardiolipin by transferring a phosphatidyl group from a second CDP-diacylglycerol to PG. It requires a divalent metal cation cofactor.

Steps:
1. NADH + Dihydroxyacetone phosphate + Hydrogen Ion => NAD + Glycerol 3-phosphate; catalysed by Glycerol-3-phosphate dehydrogenase [NAD(+)], cytoplasmic (GPD1)
2. Palmityl-CoA + Glycerol 3-phosphate => Coenzyme A + LPA(16:0/0:0); catalysed by Dihydroxyacetone phosphate acyltransferase (GNPAT)
3. Linoleoyl-CoA + LPA(16:0/0:0) => Coenzyme A + PA(16:0/18:2(9Z,12Z)); catalysed by 1-acyl-sn-glycerol-3-phosphate acyltransferase delta (AGPAT4)
4. Transport: PA(16:0/18:2(9Z,12Z)) [Mitochondrial Outer Membrane] => PA(16:0/18:2(9Z,12Z)) [Mitochondrial Inner Membrane]
5. Cytidine triphosphate + PA(16:0/18:2(9Z,12Z)) => CDP-DG(16:0/18:2(9Z,12Z)) + Pyrophosphate; catalysed by Phosphatidate cytidylyltransferase 2 (CDS2); EC 2.7.7.41
6. CDP-DG(16:0/18:2(9Z,12Z)) + Glycerol 3-phosphate => Cytidine monophosphate + PGP(16:0/18:2(9Z,12Z)); catalysed by CDP-diacylglycerol--glycerol-3-phosphate 3-phosphatidyltransferase, mitochondrial (PGS1); EC 2.7.8.5
7. Water + PGP(16:0/18:2(9Z,12Z)) => PG(16:0/18:2(9Z,12Z)) + Phosphate; catalysed by Protein tyrosine phosphatase, mitochondrial 1 (PTPMT1)
8. PG(16:0/18:2(9Z,12Z)) + CDP-DG(22:5(7Z,10Z,13Z,16Z,19Z)/22:5(4Z,7Z,10Z,13Z,16Z)) => Cytidine monophosphate + CL(16:0/18:2(9Z,12Z)/22:5(7Z,10Z,13Z,16Z,19Z)/22:5(4Z,7Z,10Z,13Z,16Z)); catalysed by CRLS1 protein (CRLS1)

Linked pathways:
Glycolysis via Dihydroxyacetone phosphate

Proteins:
Glycerol-3-phosphate dehydrogenase [NAD(+)], cytoplasmic (GPD1, Q5EA88); Phosphatidate cytidylyltransferase 2 (CDS2, A0JNC1); Dihydroxyacetone phosphate acyltransferase (GNPAT, A4IF87); CDP-diacylglycerol--glycerol-3-phosphate 3-phosphatidyltransferase, mitochondrial (PGS1, Q2KJ28); CRLS1 protein (CRLS1, A5PJS7); Protein tyrosine phosphatase, mitochondrial 1 (PTPMT1, Q2NKZ7); 1-acyl-sn-glycerol-3-phosphate acyltransferase delta (AGPAT4, Q5E9R2)

Metabolites:
CDP-DG(16:0/18:2(9Z,12Z)); CDP-DG(22:5(7Z,10Z,13Z,16Z,19Z)/22:5(4Z,7Z,10Z,13Z,16Z)); CL(16:0/18:2(9Z,12Z)/22:5(7Z,10Z,13Z,16Z,19Z)/22:5(4Z,7Z,10Z,13Z,16Z)); Coenzyme A; Cytidine monophosphate; Cytidine triphosphate; Dihydroxyacetone phosphate; Glycerol 3-phosphate; Hydrogen Ion; LPA(16:0/0:0); Linoleoyl-CoA; NAD; NADH; PA(16:0/18:2(9Z,12Z)); PG(16:0/18:2(9Z,12Z)); PGP(16:0/18:2(9Z,12Z)); Palmityl-CoA; Phosphate; Pyrophosphate; Water